A KEGG organism pathway
Organism: Shewanella sp. YLB-09 (Prokaryotes > Bacteria > other Gammaproteobacteria > Shewanella)
Genes are placed on KEGG's reference pathway by orthology. The organism may not use every step.
Only part of this genome's gene assignments is listed here.

Reactions:
3-Oxo-OPC8-CoA => OPC6-CoA. OPC6-CoA + Acetyl-CoA <=> CoA + 3-Oxo-OPC8-CoA (R07891, EC 2.3.1.16). Catalysed by acetyl-CoA acyltransferase: fadA (FS418_00090), fadI (FS418_09815).
3-Oxo-OPC6-CoA => OPC4-CoA. OPC4-CoA + Acetyl-CoA <=> CoA + 3-Oxo-OPC6-CoA (R07895, EC 2.3.1.16). Catalysed by acetyl-CoA acyltransferase: fadA, fadI.
3-Oxo-OPC4-CoA => (+)-7-Isojasmonic acid CoA. (+)-7-Isojasmonic acid CoA + Acetyl-CoA <=> CoA + 3-Oxo-OPC4-CoA (R07899, EC 2.3.1.16). Catalysed by acetyl-CoA acyltransferase: fadA, fadI.

Name of this pathway: alpha-Linolenic acid metabolism - Shewanella sp. YLB-09
KEGG pathway shey00592
Class: Metabolism > Lipid metabolism
